Sulfur metabolism in Bifidobacterium animalis subsp. lactis CNCM I-2494
Subsystem of Path2Models BMID000000141858, a genome-scale metabolic model of Bifidobacterium animalis subsp. lactis CNCM I-2494. It holds 1 reaction and 1 gene.
The model assigns no subsystems; reactions are grouped by the KEGG pathway of their KEGG reaction, so a group may be only a fragment of its pathway. Arrows are two-way because the pipeline did not curate directions.

1. Succinyl-CoA:L-homoserine O-succinyltransferase (MNXR3051_i), EC 2.3.1.46
   CoA + O-succinyl-L-homoserinate(1-) ⇌ L-homoserine zwitterion + succinyl-CoA(5-)  (intracellular)
   Genes: BALAC2494_01298
   KEGG R01777